Pyruvate metabolism in Methanothermobacter marburgensis (strain DSM 2133 / 14651 / NBRC 100331 / OCM 82 / Marburg)
Subsystem of Path2Models BMID000000141486, a genome-scale metabolic model of Methanothermobacter marburgensis (strain DSM 2133 / 14651 / NBRC 100331 / OCM 82 / Marburg). It holds 27 reactions and 33 genes.
The model assigns no subsystems; reactions are grouped by the KEGG pathway of their KEGG reaction, so a group may be only a fragment of its pathway. Arrows are two-way because the pipeline did not curate directions.

- CoA + acetoacetyl-CoA(4-) <=> 2 acetyl-CoA(4-) in the intracellular. Acetyl-CoA:acetyl-CoA C-acetyltransferase (EC 2.3.1.16, 2.3.1.9), encoded by MTBMA_RS05800.
- H(+) + CO(2) + reduced ferredoxin + acetyl-CoA(4-) <=> CoA + oxidized ferredoxin + pyruvate in the intracellular. pyruvate:ferredoxin 2-oxidoreductase (CoA-acetylating) (EC 1.2.7.-, 1.2.7.1), encoded by porB or porA or porD or porC or MTBMA_RS01135.
- pyruvate + ATP + bicarbonate <=> H(+) + oxaloacetate + ADP + phosphate in the intracellular. Pyruvate:carbon-dioxide ligase (ADP-forming) (EC 6.4.1.1), encoded by oadA.
- H(+) + NADH(2-) + oxaloacetate <=> NAD(+) + (S)-malate in the intracellular. (S)-malate:NAD+ oxidoreductase (EC 1.1.1.299, 1.1.1.37, 1.1.1.38), encoded by MTBMA_RS03150.
- H2O + fumarate(2-) <=> (S)-malate in the intracellular. (S)-malate hydro-lyase (fumarate-forming) (EC 4.2.1.2), encoded by MTBMA_RS01530 or MTBMA_RS02370 or MTBMA_RS06585 or MTBMA_RS07310.
- H(+) + oxaloacetate + NADPH <=> NADP(+) + (S)-malate in the intracellular. (S)-malate:NADP+ oxidoreductase (EC 1.1.1.299, 1.1.1.82), encoded by MTBMA_RS03150.
- H(+) + NADH(2-) + Enzyme N6-(lipoyl)lysine <=> dihydrolipoylprotein + NAD(+) in the intracellular. enzyme N6-(dihydrolipoyl)lysine:NAD+ oxidoreductase (EC 1.8.1.4), encoded by MTBMA_RS01135 or MTBMA_RS04520 or MTBMA_RS04525 or MTBMA_RS06910 or MTBMA_RS06915 or korB or MTBMA_RS06925 or porB or porA or porD or porC.
- dihydrolipoylprotein + acetyl-CoA(4-) <=> CoA + [Dihydrolipoyllysine-residue acetyltransferase] S-acetyldihydrolipoyllysine in the intracellular. acetyl-CoA:enzyme N6-(dihydrolipoyl)lysine S-acetyltransferase (EC 2.3.1.12), encoded by MTBMA_RS01135 or porB or porA or porD or porC.
- H(+) + [Dihydrolipoyllysine-residue acetyltransferase] S-acetyldihydrolipoyllysine + Thiamine diphosphate <=> 2-Hydroxyethyl-ThPP + Enzyme N6-(lipoyl)lysine in the intracellular. R03270 (EC 1.2.4.1), encoded by MTBMA_RS01135 or porB or porA or porD or porC.
- H(+) + H(+) + pyruvate + Thiamine diphosphate <=> CO(2) + 2-Hydroxyethyl-ThPP in the intracellular. pyruvate:thiamin diphosphate acetaldehydetransferase (decarboxylating) (EC 1.2.4.1, 2.2.1.6, 4.1.1.1), encoded by ilvN or MTBMA_RS00155 or MTBMA_RS00930 or MTBMA_RS09215 or MTBMA_RS01135 or porB or porA or porD or porC.
- H(+) + oxaloacetate + phosphate <=> CO(2) + H2O + phosphoenolpyruvate in the intracellular. phosphate:oxaloacetate carboxy-lyase (adding phosphate;phosphoenolpyruvate-forming) (EC 4.1.1.31), encoded by ppcA.
- CO(2) + ADP + phosphoenolpyruvate <=> ATP + oxaloacetate in the intracellular. ATP:oxaloacetate carboxy-lyase (transphosphorylating;phosphoenolpyruvate-forming) (EC 4.1.1.49), encoded by ppcA.
- H(+) + oxaloacetate + GTP <=> CO(2) + GDP(2-) + phosphoenolpyruvate in the intracellular. GTP:oxaloacetate carboxy-lyase (adding GTP;phosphoenolpyruvate-forming) (EC 4.1.1.32), encoded by ppcA.
- H(+) + CO(2) + phosphoenolpyruvate + IDP <=> ITP(3-) + oxaloacetate in the intracellular. ITP:oxaloacetate carboxy-lyase (adding ITP; phosphoenolpyruvate-forming) (EC 4.1.1.32, 4.1.1.49), encoded by ppcA.
- H(+) + oxaloacetate <=> CO(2) + pyruvate in the intracellular. oxaloacetate carboxy-lyase (pyruvate-forming) (EC 1.1.1.38, 1.1.1.40, 4.1.1.-, 4.1.1.3), encoded by oadA.
- H2O + pyruvate + ATP <=> 2 H(+) + AMP + phosphoenolpyruvate + phosphate in the intracellular. ATP:pyruvate,water phosphotransferase (EC 2.7.9.2), encoded by ppsA.
- pyruvate + ATP <=> H(+) + ADP + phosphoenolpyruvate in the intracellular. ATP:pyruvate 2-O-phosphotransferase (EC 2.7.1.40), encoded by ndk or ppsA.
- pyruvate + ribonucleoside triphosphate <=> ribonucleoside diphosphate + phosphoenolpyruvate in the intracellular. NTP:pyruvate O2-phosphotransferase (EC 2.7.1.40), encoded by ppsA.
- CoA + pyruvate <=> acetyl-CoA(4-) + formate in the intracellular. Acetyl-CoA:formate C-acetyltransferase (EC 1.97.1.4, 2.3.1.54), encoded by MTBMA_RS01135 or porB or porA or porD or porC.
- H2O + acetyl-CoA(4-) + 3-methyl-2-oxobutanoate <=> H(+) + CoA + (2S)-2-isopropylmalate(2-) in the intracellular. acetyl-CoA:3-methyl-2-oxobutanoate C-acetyltransferase (thioester-hydrolysing, carboxymethyl-forming) (EC 2.3.3.13, 4.1.3.12), encoded by MTBMA_RS00315.
- H2O + 2-oxoglutarate + acetyl-CoA(4-) <=> H(+) + (2R)-homocitrate + CoA in the intracellular. acetyl-CoA:2-oxoglutarate C-acetyltransferase (thioester-hydrolysing, carboxymethyl forming) (EC 2.3.3.14, 4.1.3.21), encoded by MTBMA_RS01060.
- H(+) + AMP + acetyl-CoA(4-) <=> CoA + acetyl AMP in the intracellular. acetyl adenylate:CoA acetyltransferase (EC 6.2.1.1), encoded by acs or acs or MTBMA_RS05320.
- H(+) + acetate + ATP <=> diphosphate(3-) + acetyl AMP in the intracellular. ATP:acetate adenylyltransferase (EC 6.2.1.1), encoded by acs or acs or MTBMA_RS05320.
- H(+) + malonyl-CoA(5-) + ADP + phosphate <=> acetyl-CoA(4-) + ATP + bicarbonate in the intracellular. Acetyl-CoA:carbon-dioxide ligase (ADP-forming) (EC 6.4.1.2), encoded by MTBMA_RS02405.
- CoA + acetate + ATP <=> acetyl-CoA(4-) + ADP + phosphate in the intracellular. Acetate:CoA ligase (ADP-forming) (EC 6.2.1.13), encoded by acs or acs or MTBMA_RS05320.
- methylglyoxal + glutathione <=> (R)-S-lactoylglutathionate(1-) in the intracellular. (R)-S-Lactoylglutathione methylglyoxal-lyase (isomerizing) (EC 4.4.1.5), encoded by MTBMA_RS05620.
- succinate(2-) + Ubiquinone <=> Ubiquinol + fumarate(2-) in the intracellular. Succinate:ubiquinone oxidoreductase (EC 1.3.5.1), encoded by tfrA or tfrB.

Genes: MTBMA_RS01135, MTBMA_RS04520, MTBMA_RS04525, MTBMA_RS06910, MTBMA_RS06915, korB, MTBMA_RS06925, porB, porA, porD, porC, MTBMA_RS01530, MTBMA_RS02370, MTBMA_RS06585, MTBMA_RS07310, MTBMA_RS03150, oadA, MTBMA_RS05800, MTBMA_RS00315, MTBMA_RS01060, ppcA, ppsA, MTBMA_RS05620, acs, MTBMA_RS05320, MTBMA_RS02405, ilvN, MTBMA_RS00155, MTBMA_RS00930, MTBMA_RS09215, ndk, tfrA, tfrB